Phenylalanine, tyrosine and tryptophan biosynthesis in Secundilactobacillus kimchicus JCM 15530
Subsystem of Lactobacillus kimchicus JCM 15530 (Tjmoutinho/Lactobacillus), a genome-scale metabolic model of Secundilactobacillus kimchicus JCM 15530. It holds 12 reactions and 15 genes.
The model file names no subsystems; reactions are grouped by the subsystem or pathway that their identifiers have in BiGG, VMH, KEGG or MetaCyc, so a group may be only a fragment of its pathway.

- NAD + Prephenate => NADH + CO2 + p-hydroxyphenylpyruvate in the cytosol. Prephenate:NAD+ oxidoreductase(decarboxylating) (EC 1.3.1.12), encoded by 1302272_._4_._peg_._4131.
- NADP + Prephenate => NADPH + CO2 + p-hydroxyphenylpyruvate in the cytosol. Prephenate:NADP+ oxidoreductase(decarboxylating) (EC 1.3.1.13), encoded by 1302272_._4_._peg_._4131.
- NADP + Shikimate <=> NADPH + H+ + 3-Dehydroshikimate in the cytosol. Shikimate:NADP+ 3-oxidoreductase (EC 1.1.1.25, 1.1.1.282), encoded by 1302272_._4_._peg_._4181.
- 5-O--1-Carboxyvinyl-3-phosphoshikimate => Phosphate + Chorismate in the cytosol. 5-O-(1-Carboxyvinyl)-3-phosphoshikimate phosphate-lyase (chorismate-forming) (EC 4.2.3.5), encoded by 1302272_._4_._peg_._4134 or 1302272_._4_._peg_._4135 or 1302272_._4_._peg_._4137.
- L-Glutamine + Chorismate => Pyruvate + L-Glutamate + H+ + Anthranilate in the cytosol. Chorismate pyruvate-lyase (amino-accepting) (EC 4.1.3.27), encoded by 1302272_._4_._peg_._4292.
- Anthranilate + PRPP => PPi + H+ + N-5-phosphoribosyl-anthranilate in the cytosol. N-(5-Phospho-D-ribosyl)anthranilate:pyrophosphate phosphoribosyl-transferase (EC 2.4.2.18), encoded by 1302272_._4_._peg_._3852 or 1302272_._4_._peg_._3853.
- NH3 + Chorismate => H2O + Pyruvate + H+ + Anthranilate in the cytosol. chorismate pyruvate-lyase (amino-accepting; anthranilate-forming) (EC 4.1.3.27), encoded by 1302272_._4_._peg_._4292.
- H2O + Phosphoenolpyruvate + D-Erythrose4-phosphate => Phosphate + DAHP in the cytosol. Phosphoenolpyruvate:D-erythrose-4-phosphate C-(1-carboxyvinyl)transferase (phosphate hydrolysing, 2-carboxy-2-oxoethyl-forming) (EC 2.5.1.54, 4.1.2.15), encoded by 1302272_._4_._peg_._4182.
- DAHP => Phosphate + 5-Dehydroquinate in the cytosol. 2-Dehydro-3-deoxy-D-arabino-heptonate 7-phosphate phosphate-lyase (cyclyzing) (EC 4.2.3.4), encoded by 1302272_._4_._peg_._4183 or 1302272_._4_._peg_._4184.
- H+ + 1-(2-carboxyphenylamino)-1-deoxyribulose 5-phosphate => H2O + CO2 + Indoleglycerol phosphate in the cytosol. 1-(2-Carboxyphenylamino)-1-deoxy-D-ribulose-5-phosphate carboxy-lyase(cyclizing) (EC 4.1.1.48), encoded by 1302272_._4_._peg_._3855.
- Indoleglycerol phosphate <=> Glyceraldehyde3-phosphate + indol in the cytosol. (1S,2R)-1-C-(indol-3-yl)glycerol 3-phosphate D-glyceraldehyde-3-phosphate-lyase (EC 4.1.2.8, 4.2.1.20), encoded by (1302272_._4_._peg_._3856 or 1302272_._4_._peg_._3857) and 1302272_._4_._peg_._3858.
- L-Serine + indol => H2O + L-Tryptophan in the cytosol. L-serine hydro-lyase (adding indole; L-tryptophan-forming) (EC 4.2.1.122, 4.2.1.20), encoded by (1302272_._4_._peg_._3856 or 1302272_._4_._peg_._3857) and 1302272_._4_._peg_._3858.